AGORA2 Acinetobacter baumannii AB 908 13: Glycolysis/gluconeogenesis
Organism: Acinetobacter baumannii AB 908 13
25 reactions and 34 genes.

- Ethanol + NAD+ <-> Acetaldehyde + H+ + NADH in the cytosol. alcohol dehydrogenase (ethanol) (EC 1.1.1.1, 1.1.1.71), encoded by B763_RS0113230 or B763_RS0112235 or B763_RS0108885 or B763_RS0110670.
- Acetaldehyde + H2O + NAD+ -> Acetate + 2 H+ + NADH in the cytosol. Aldehyde Dehydrogenase (Acetaldehyde, NAD) (EC 1.2.1.3, 1.2.1.5), encoded by B763_RS0104745 or B763_RS0115965 or B763_RS0112250 or B763_RS0112855 or B763_RS0112660 or B763_RS0108385 or B763_RS0105430.
- Acetate + ATP + CoA -> Acetyl-CoA + AMP + Diphosphate in the cytosol. Acetyl Coenzyme A Synthetase (EC 6.2.1.1), encoded by B763_RS0114030.
- S-Acetyldihydrolipoamide + CoA <-> Acetyl-CoA + dihydrolipoamide in the cytosol. pyruvate dehydrogenase (dihydrolipoamide) reversible (EC 2.3.1.12), encoded by B763_RS0113930 or B763_RS0118880.
- dihydrolipoamide + NAD+ -> H+ + lipoamide + NADH in the cytosol. pyruvate dehydrogenase (dihydrolipoamide dehydrogenase) (EC 1.8.1.4), encoded by B763_RS0116605 or B763_RS0113310 or B763_RS0118875.
- Acetaldehyde + Thiamine diphosphate <-> Hydroxy ethyl Thiamin diphosphate in the cytosol. Thiamin diphosphate carboxylase, encoded by B763_RS0112670.
- D-Glyceraldehyde + H2O + NAD+ -> D-glycerate + 2 H+ + NADH in the cytosol. aldehyde dehydrogenase D glyceraldehyde NAD, encoded by B763_RS0105430 or B763_RS0112855 or B763_RS0112660 or B763_RS0108385 or B763_RS0115965 or B763_RS0104745 or B763_RS0112250.
- D-Glycerate 2-phosphate <-> H2O + Phosphoenolpyruvate in the cytosol. Enolase (EC 4.2.1.11), encoded by 1221267.3.2242_3.peg.
- ADP + H+ + Phosphoenolpyruvate -> ATP + Pyruvate in the cytosol. Pyruvate Kinase (EC 2.7.1.40), no gene assigned.
- L-lactate + NAD+ <-> H+ + NADH + Pyruvate in the cytosol. L-Lactate Dehydrogenase (EC 1.1.1.27), encoded by B763_RS0106595.
- ATP + H2O + Pyruvate -> AMP + 2 H+ + Phosphoenolpyruvate + phosphate in the cytosol. phosphoenolpyruvate synthase (EC 2.7.9.2), encoded by B763_RS0105935.
- ATP + D-Fructose 1-phosphate -> ADP + D-Fructose 1,6-bisphosphate + H+ in the cytosol. fructose-1-phosphate kinase (EC 2.7.1.56), encoded by B763_RS0112080 and unknown gene.
- D-Fructose 1,6-bisphosphate <-> Dihydroxyacetone phosphate + Glyceraldehyde 3-phosphate in the cytosol. Fructose-Bisphosphate Aldolase (EC 4.1.2.13), encoded by 1221267.3.3760_5.peg.
- Dihydroxyacetone phosphate <-> Glyceraldehyde 3-phosphate in the cytosol. Triose-Phosphate Isomerase (EC 5.3.1.1), encoded by 1221267.3.2976_45.peg.
- Glyceraldehyde 3-phosphate + NAD+ + phosphate <-> 3-Phospho-D-glyceroyl phosphate + H+ + NADH in the cytosol. Glyceraldehyde-3-Phosphate Dehydrogenase (EC 1.2.1.12, 1.2.1.59), encoded by 1221267.3.2204_11.peg or 1221267.3.384_13.peg.
- Glyceraldehyde 3-phosphate + NADP+ + phosphate <-> 3-Phospho-D-glyceroyl phosphate + H+ + NADPH in the cytosol. D-Glyceraldehyde-3-phosphate:NADP+ oxidoreductase(phosphorylating) (EC 1.2.1.13, 1.2.1.59), encoded by 1221267.3.1508_15.peg or 1221267.3.384_13.peg.
- 3-Phospho-D-glycerate + ATP <-> 3-Phospho-D-glyceroyl phosphate + ADP in the cytosol. Phosphoglycerate Kinase (EC 2.7.2.3), encoded by 1221267.3.3762_30.peg.
- D-Fructose 1,6-bisphosphate + H2O -> D-Fructose 6-phosphate + phosphate in the cytosol. Fructose-Bisphosphatase (EC 3.1.3.11), encoded by 1221267.3.1448_8.peg.
- beta-D-glucose 6-phosphate <-> D-Fructose 6-phosphate in the cytosol. beta-D-Glucose 6-phosphate ketol-isomerase (EC 5.3.1.9), encoded by B763_RS0106570.
- D-Glucose 6-phosphate <-> D-Fructose 6-phosphate in the cytosol. Glucose-6-Phosphate Isomerase (EC 5.3.1.9), encoded by 1221267.3.1252_27.peg.
- GTP + Oxaloacetate -> CO2 + GDP + Phosphoenolpyruvate in the cytosol. Phosphoenolpyruvate Carboxykinase (GTP) (EC 4.1.1.32), encoded by 1221267.3.3406_21.peg.
- ATP + D-Tagatose 6-phosphate -> ADP + H+ + D-Tagatose 1,6-biphosphate in the cytosol. Phosphofructokinase (EC 2.7.1.11), encoded by B763_RS0112080 and unknown gene.
- D-Glycerate 2-phosphate <-> 3-Phospho-D-glycerate in the cytosol. Phosphoglycerate Mutase (EC 5.4.2.1, 5.4.2.11, 5.4.2.12), encoded by 1221267.3.2081_34.peg.
- D-Glucose 1-phosphate <-> D-Glucose 6-phosphate in the cytosol. Phosphoglucomutase (EC 5.4.2.2, 5.4.2.5, 5.4.2.8), encoded by B763_RS0118115.
- D-Glucose 6-phosphate <-> beta-D-glucose 6-phosphate in the cytosol. alpha-D-Glucose 6-phosphate ketol-isomerase (EC 5.3.1.9), encoded by B763_RS0106570.